SRR9274607.asm1 (Gibbons-Lab/2021_microbiome_course_data): Amino Acid Metabolism
Organism: an organism or community that the file does not name
53 reactions and 23 genes.
The model file names no subsystems; reactions are grouped by the subsystem or pathway that their identifiers have in BiGG, VMH, KEGG or MetaCyc, so a group may be only a fragment of its pathway.

1. 2-Acetolactate methylmutase (2ACLMM)
   (S)-2-Acetolactate → 2-Oxo-3-hydroxyisovalerate  (cytosol)
   Genes: k141_844_88

2. (R)-2,3-Dihydroxy-3-methylbutanoate:NADP+ oxidoreductase (KARA4)
   (R)-2,3-Dihydroxy-3-methylbutanoate + NADP+ ⇌ 2-Oxo-3-hydroxyisovalerate + H+ + NADPH  (cytosol)
   Genes: k141_844_88

3. 2 methylbutanal dehydrogenase acid forming (2MBALDH)
   2 methylbutyraldehyde + H2O + NAD+ ⇌ 2 methyl butanoic acid + 2 H+ + NADH  (cytosol)

4. 2 methylbutanoic acid transport H symport (2MBAt6)
   2 methyl butanoic acid [cytosol] + H+ [cytosol] ⇌ 2 methyl butanoic acid [extracellular space] + H+ [extracellular space]

5. Acetolactate synthase (ACLS_b), EC 2.2.1.6
   (S)-2-Acetolactate + Thiamine diphosphate ⇌ Hydroxy ethyl Thiamin diphosphate + Pyruvate  (cytosol)
   Genes: k141_844_91

6. O3-Acetyl-L-serine acetate-lyase (adding hydrogen sulfide) (ACSERHS)
   O-Acetyl-L-serine + Reduced thioredoxin + Thiosulfate → Acetate + L-Cysteine + Sulfite + Oxidized thioredoxin + H+  (cytosol)
   Genes: k141_566_63

7. Aspartate transaminase (ASPTA4)
   2-Oxoglutarate + L-Cysteine → L-Glutamate + Mercaptopyruvate  (cytosol)
   Genes: k141_907_80

8. Aminopeptidase (AMPEP5)
   Ala L glu L + H2O ⇌ L-Alanine + L-Glutamate  (cytosol)
   Genes: k141_844_31

9. L-alanine dehydrogenase (ALAD_L), EC 1.4.1.1
   L-Alanine + H2O + NAD+ → H+ + NADH + Ammonium + Pyruvate  (cytosol)
   Genes: k141_615_30
   Rhea 18405, 18406; KEGG R00396; MetaNetX MNXR95687

10. Aminopeptidase (AMPEP12)
   Ala-Gln + H2O ⇌ L-Alanine + L-Glutamine  (cytosol)
   Genes: k141_844_31

11. Aminopeptidase (AMPEP13)
   Ala L asp L + H2O ⇌ L-Alanine + L-Aspartate  (cytosol)
   Genes: k141_844_31

12. Aminopeptidase (AMPEP14)
   H2O + H+ + Met L ala L C8H16N2O3S ⇌ L-Alanine + L-Methionine  (cytosol)
   Genes: k141_844_31

13. Aminopeptidase (AMPEP2)
   Ala-L-Thr-L + H2O ⇌ L-Alanine + L-Threonine  (cytosol)
   Genes: k141_844_31

14. Aminopeptidase (AMPEP4)
   L-alanylglycine + H2O ⇌ L-Alanine + Glycine  (cytosol)
   Genes: k141_844_31

15. Aminopeptidase (AMPEP6)
   Ala-Leu + H2O ⇌ L-Alanine + L-Leucine  (cytosol)
   Genes: k141_844_31

16. Aminopeptidase (AMPEP7)
   Ala-His + H2O ⇌ L-Alanine + L-Histidine  (cytosol)
   Genes: k141_844_31

17. Gly-Leu aminopeptidase (GLYLEUAP)
   Gly-Leu + H2O ⇌ Glycine + L-Leucine + H+  (cytosol)
   Genes: k141_844_31

18. Aminopeptidase (AMPEP1)
   Gly asn L + H2O ⇌ L-Asparagine + Glycine  (cytosol)
   Genes: k141_844_31

19. Aminopeptidase (AMPEP10)
   Gly asp L + H2O ⇌ L-Aspartate + Glycine  (cytosol)
   Genes: k141_844_31

20. Argininosuccinate synthase, reversible (ARGSS2)
   L-Aspartate + ATP + L-Citrulline → AMP + N(omega)-(L-Arginino)succinate + Diphosphate + H+  (cytosol)
   Genes: k141_1988_10

21. L-Aspartate 2-oxoglutarate aminotransferase (LASP2OA)
   L-Arogenate + Oxaloacetate ⇌ L-Aspartate + Prephenate + H+  (cytosol)
   Genes: k141_2016_7

22. Aminopeptidase (AMPEP3)
   Gly-Gln + H2O ⇌ L-Glutamine + Glycine  (cytosol)
   Genes: k141_844_31

23. Carbamoyl-phosphate synthase (glutamine-hydrolysing) (CBPS_1)
   2 ATP + L-Glutamine + H2O + Bicarbonate → 2 ADP + Carbamoyl phosphate + L-Glutamate + 2 H+ + Phosphate  (cytosol)
   Genes: k141_2016_16 and k141_2016_17

24. Aminopeptidase (AMPEP8)
   Gly glu L + H2O ⇌ L-Glutamate + Glycine  (cytosol)
   Genes: k141_844_31

25. Aminopeptidase (AMPEP9)
   Gly-Met + H2O ⇌ Glycine + L-Methionine  (cytosol)
   Genes: k141_844_31

26. Gly-Cys aminopeptidase (GLYCYSAP)
   Gly-Cys + H2O ⇌ L-Cysteine + Glycine + H+  (cytosol)
   Genes: k141_844_31

27. Gly-Phe aminopeptidase (GLYPHEAP)
   Gly-Phe + H2O ⇌ Glycine + L-Phenylalanine + H+  (cytosol)
   Genes: k141_844_31

28. Gly-Try aminopeptidase (GLYTYRAP)
   Gly-Tyr + H2O ⇌ Glycine + L-Tyrosine + H+  (cytosol)
   Genes: k141_844_31

29. Aminopeptidase (AMPEP11)
   Gly pro L C7H12N2O3 + H2O → Glycine + H+ + L-Proline  (cytosol)
   Genes: k141_844_31

30. Aminopeptidase (AMPEP16)
   H2O + Lysine-glutamine-glycine tripeptide → L-Glutamate + Glycine + L-Lysine  (cytosol)
   Genes: k141_844_31

31. Aminopeptidase (AMPEP17)
   Glycine-glycine-glutamine tripeptide + H2O → L-Glutamine + 2 Glycine  (cytosol)
   Genes: k141_844_31

32. Aminopeptidase (AMPEP18)
   H2O + Serine-glutamine-glycine tripeptide → L-Glutamate + Glycine + L-Serine  (cytosol)
   Genes: k141_844_31

33. Aspartate-semialdehyde dehydrogenase (ASAD_1)
   4-Phospho-L-aspartate + NADPH + H+ ⇌ L-Aspartate 4-semialdehyde + NADP+ + Phosphate  (cytosol)
   Genes: k141_257_11

34. Carboxyspermidine dehydrogenase (CSPMDDH), EC 1.5.1.43
   L-Aspartate 4-semialdehyde + H+ + NADPH + Putrescine → Carboxyspermidine + H2O + NADP+  (cytosol)
   Genes: k141_1252_136
   Rhea 34111, 34112; KEGG R09079; MetaNetX MNXR96936

35. Carboxynorspermidine decarboxylase (CSPMDDC), EC 4.1.1.96
   Carboxyspermidine + H+ → CO2 + Spermidine  (cytosol)
   Genes: k141_758_3
   Rhea 34095, 34096; KEGG R09081; MetaNetX MNXR96935

36. Chorismate synthase (CHORS_1)
   5-O-(1-Carboxyvinyl)-3-phosphoshikimate → Chorismate + Phosphate  (cytosol)
   Genes: k141_844_99

37. 3-deoxy-D-arabino-heptulosonate 7-phosphate synthetase (DDPA_1)
   D-Erythrose 4-phosphate + H2O + Phosphoenolpyruvate → 2-Dehydro-3-deoxy-D-arabino-heptonate 7-phosphate + Phosphate  (cytosol)
   Genes: k141_1861_65

38. Homocitrate synthase (HCITS)
   Acetyl-CoA + 2-Oxoglutarate + H2O + 2 H+ → CoA + 2 Hydroxybutane 1 2 4 tricarboxylate C7H7O7  (cytosol)
   Genes: k141_882_2 or k141_882_5
   MetaNetX MNXR100572

39. 3-isopropylmalate dehydrogenase (IPMD_1)
   3-Carboxy-2-hydroxy-4-methylpentanoate + NAD+ → (2S)-2-isopropyl-3-oxosuccinate + H+ + NADH  (cytosol)
   Genes: k141_882_6

40. (2S)-2-isopropyl-3-oxosuccinate decarboxylation (spontaneous) (IPMD2)
   (2S)-2-isopropyl-3-oxosuccinate + H+ → 4-Methyl-2-oxopentanoate + CO2  (cytosol)

41. LL-diaminopimelate aminotransferase (LDAPAT), EC 2.6.1.83
   LL-2,6-Diaminoheptanedioate + 2-Oxoglutarate → L-Glutamate + H2O + H+ + 2,3,4,5-Tetrahydrodipicolinate  (cytosol)
   Genes: k141_2016_7
   Rhea 23988, 23989; KEGG R07613; MetaNetX MNXR97144

42. L-Histidinol NAD oxidoreductase (LHISO)
   L-Histidinol + NAD+ → H+ + L-Histidinal + NADH  (cytosol)
   Genes: k141_570_15

43. L-Histidinal NAD oxidoreductase (LHIST)
   H2O + L-Histidinal + NAD+ → 2 H+ + L-Histidine + NADH  (cytosol)
   Genes: k141_570_15

44. Phosphoribosyl-ATP pyrophosphatase (PRATPP_1)
   H2O + 1-(5-Phosphoribosyl)-ATP → Diphosphate + 1-(5-Phosphoribosyl)-AMP + H+  (cytosol)
   Genes: k141_1150_196

45. 2 oxobutanoyl coa phosphotransacetylation (PTAILE)
   2-Methylbutanoyl-CoA + Phosphate → 2 methylbutanoyl p + CoA  (cytosol)
   Genes: k141_92_2

46. 2 methylbutanoyl p acyl kinase (ACKILE)
   2 methylbutanoyl p + ADP → 2 methyl butanoic acid + ATP  (cytosol)
   Genes: k141_92_1

47. Isovaleryl coa phosphotransacetylation (PTALEU)
   Isovaleryl-CoA + Phosphate → CoA + Isovaleryl phosphate  (cytosol)
   Genes: k141_92_2

48. Isovaleryl p acyl kinase (ACKLEU)
   ADP + Isovaleryl phosphate → 3 methylbutanoic acid + ATP  (cytosol)
   Genes: k141_92_1

49. Isobutyryl phosphotransacetylase (PTAVAL)
   Isobutyryl-CoA + Phosphate → CoA + Isobutyryl phosphate  (cytosol)
   Genes: k141_92_2

50. Isobutyryl p acyl kinase (ACKVAL)
   ADP + Isobutyryl phosphate → 2 methylpropanoic acid + ATP  (cytosol)
   Genes: k141_92_1

51. 2 methylpropanoic acid transport H symport (2MPAt6)
   2 methylpropanoic acid [cytosol] + H+ [cytosol] ⇌ 2 methylpropanoic acid [extracellular space] + H+ [extracellular space]

52. Shikimate kinase (SHKK_1)
   ATP + Shikimate → ADP + Shikimate 5-phosphate + H+  (cytosol)
   Genes: k141_1339_11

53. Phosphoserine:homoserine phosphotransferase (STPT1)
   L-Homoserine + O-Phospho-L-serine → O-Phospho-L-homoserine + L-Serine  (cytosol)
   MetaNetX MNXR104599

Genes: k141_844_88, k141_92_1, k141_844_91, k141_566_63, k141_615_30, k141_844_31, k141_1988_10, k141_257_11, k141_907_80, k141_2016_16, k141_2016_17, k141_844_99, k141_758_3, k141_1252_136, k141_1861_65, k141_882_2, k141_882_5, k141_882_6, k141_2016_7, k141_570_15, k141_1150_196, k141_92_2, k141_1339_11